One subsystem of 251226_iABA974_updated_ETC (AzizBenA/iABA974_SoF1_GEM), a genome-scale metabolic model of an organism or community that the file does not name: 208 reactions and 134 genes (part 1 of 2).
The model file names no subsystems; reactions are grouped by the subsystem or pathway that their identifiers have in BiGG, VMH, KEGG or MetaCyc, so a group may be only a fragment of its pathway.

reaction | equation | compartment | EC | gene rule | PMID
1,2 diacylglycerol transport via flipping (periplasm to cytoplasm, n-C12:0) | 1,2-Diacyl-sn-glycerol (didodecanoyl, n-C12:0) [periplasm] => 1,2-Diacyl-sn-glycerol (didodecanoyl, n-C12:0) [cytosol] | several | - | - | -
1,2 diacylglycerol transport via flipping (periplasm to cytoplasm, n-C14:0) | 1,2-Diacyl-sn-glycerol (ditetradecanoyl, n-C14:0) [periplasm] => 1,2-Diacyl-sn-glycerol (ditetradecanoyl, n-C14:0) [cytosol] | several | - | - | -
1,2 diacylglycerol transport via flipping (periplasm to cytoplasm, n-C14:1) | 1,2-Diacyl-sn-glycerol (ditetradec-7-enoyl, n-C14:1) [periplasm] => 1,2-Diacyl-sn-glycerol (ditetradec-7-enoyl, n-C14:1) [cytosol] | several | - | - | -
1,2 diacylglycerol transport via flipping (periplasm to cytoplasm, n-C16:0) | 1,2-Diacyl-sn-glycerol (dihexadecanoyl, n-C16:0) [periplasm] => 1,2-Diacyl-sn-glycerol (dihexadecanoyl, n-C16:0) [cytosol] | several | - | - | -
1,2 diacylglycerol transport via flipping (periplasm to cytoplasm, n-C16:1) | 1,2-Diacyl-sn-glycerol (dihexadec-9-enoyl, n-C16:1) [periplasm] => 1,2-Diacyl-sn-glycerol (dihexadec-9-enoyl, n-C16:1) [cytosol] | several | - | - | -
1,2 diacylglycerol transport via flipping (periplasm to cytoplasm, n-C18:0) | 1,2-Diacyl-sn-glycerol (dioctadecanoyl, n-C18:0) [periplasm] => 1,2-Diacyl-sn-glycerol (dioctadecanoyl, n-C18:0) [cytosol] | several | - | - | -
1,2 diacylglycerol transport via flipping (periplasm to cytoplasm, n-C18:1) | 1,2-Diacyl-sn-glycerol (dioctadec-11-enoyl, n-C18:1) [periplasm] => 1,2-Diacyl-sn-glycerol (dioctadec-11-enoyl, n-C18:1) [cytosol] | several | - | - | -
2 5 diketo D gluconate transport via proton symport  reversible  periplasm | 2,5-diketo-D-gluconate [periplasm] + H+ [periplasm] => 2,5-diketo-D-gluconate [cytosol] + H+ [cytosol] | several | - | - | -
2-Acyl-sn-glycero-3-phosphoethanolamine (n-C16:1) transporter via facilitated diffusion (periplasm) | 2-Acyl-sn-glycero-3-phosphoethanolamine (n-C16:1) [periplasm] => 2-Acyl-sn-glycero-3-phosphoethanolamine (n-C16:1) [cytosol] | several | - | - | -
2-Acyl-sn-glycero-3-phosphoethanolamine (n-C18:1) transporter via facilitated diffusion (periplasm) | 2-Acyl-sn-glycero-3-phosphoethanolamine (n-C18:1) [periplasm] => 2-Acyl-sn-glycero-3-phosphoethanolamine (n-C18:1) [cytosol] | several | - | - | -
2-Acyl-sn-glycero-3-phosphoglycerol (n-C12:0) transporter via facilitated diffusion (periplasm) | 2-Acyl-sn-glycero-3-phosphoglycerol (n-C12:0) [periplasm] => 2-Acyl-sn-glycero-3-phosphoglycerol (n-C12:0) [cytosol] | several | - | - | -
2-Acyl-sn-glycero-3-phosphoglycerol (n-C14:0) transporter via facilitated diffusion (periplasm) | 2-Acyl-sn-glycero-3-phosphoglycerol (n-C14:0) [periplasm] => 2-Acyl-sn-glycero-3-phosphoglycerol (n-C14:0) [cytosol] | several | - | - | -
2-Acyl-sn-glycero-3-phosphoglycerol (n-C14:1) transporter via facilitated diffusion (periplasm) | 2-Acyl-sn-glycero-3-phosphoglycerol (n-C14:1) [periplasm] => 2-Acyl-sn-glycero-3-phosphoglycerol (n-C14:1) [cytosol] | several | - | - | -
2-Acyl-sn-glycero-3-phosphoglycerol (n-C16:0) transporter via facilitated diffusion (periplasm) | 2-Acyl-sn-glycero-3-phosphoglycerol (n-C16:0) [periplasm] => 2-Acyl-sn-glycero-3-phosphoglycerol (n-C16:0) [cytosol] | several | - | - | -
2-Acyl-sn-glycero-3-phosphoglycerol (n-C16:1) transporter via facilitated diffusion (periplasm) | 2-Acyl-sn-glycero-3-phosphoglycerol (n-C16:1) [periplasm] => 2-Acyl-sn-glycero-3-phosphoglycerol (n-C16:1) [cytosol] | several | - | - | -
2-Acyl-sn-glycero-3-phosphoglycerol (n-C18:0) transporter via facilitated diffusion (periplasm) | 2-Acyl-sn-glycero-3-phosphoglycerol (n-C18:0) [periplasm] => 2-Acyl-sn-glycero-3-phosphoglycerol (n-C18:0) [cytosol] | several | - | - | -
2-Acyl-sn-glycero-3-phosphoglycerol (n-C18:1) transporter via facilitated diffusion (periplasm) | 2-Acyl-sn-glycero-3-phosphoglycerol (n-C18:1) [periplasm] => 2-Acyl-sn-glycero-3-phosphoglycerol (n-C18:1) [cytosol] | several | - | - | -
2 ketogluconate transporter | 2-Dehydro-D-gluconate [periplasm] + H+ [periplasm] => 2-Dehydro-D-gluconate [cytosol] + H+ [cytosol] | several | - | - | -
3,4DHBZ1t LPAREN pp RPAREN | 3,4-Dihydroxybenzoate [periplasm] + H+ [periplasm] => 3,4-Dihydroxybenzoate [cytosol] + H+ [cytosol] | several | - | AAFOLC_04680 | -
4 hydroxyphenylacetate transport in via proton symport periplasm | 4 Hydroxyphenylacetic acid C8H8O3 [periplasm] + H+ [periplasm] => 4 Hydroxyphenylacetic acid C8H8O3 [cytosol] + H+ [cytosol] | several | - | - | -
4 Oxopentanoate transport via Na symport | 4 Oxopentanoate [periplasm] + Sodium [periplasm] => 4 Oxopentanoate [cytosol] + Sodium [cytosol] | several | - | AAFOLC_19020 | -
Acetaldehyde reversible transport (periplasm) | Acetaldehyde [periplasm] <=> Acetaldehyde [cytosol] | several | - | none (spontaneous) | -
N-Acetyl-D-glucosamine transport via PEP:Pyr PTS  (periplasm) | N-Acetyl-D-glucosamine [periplasm] + Phosphoenolpyruvate [cytosol] => N-Acetyl-D-glucosamine 6-phosphate [cytosol] + Pyruvate [cytosol] | several | - | AAFOLC_03625 | -
Citrate transport via sodium symport  periplasm | Cis-Aconitate [periplasm] + Sodium [periplasm] => Cis-Aconitate [cytosol] + Sodium [cytosol] | several | - | AAFOLC_20075 | -
Cisaconitate transport periplasm | Cis-Aconitate [periplasm] => Cis-Aconitate [cytosol] | several | - | AAFOLC_20075 | -
Na+/Acetate symport (periplasm) | Acetate [periplasm] + Sodium [periplasm] => Acetate [cytosol] + Sodium [cytosol] | several | - | AAFOLC_02220 | -
Adenine transport via proton symport (reversible) (periplasm) | Adenine [periplasm] + H+ [periplasm] => Adenine [cytosol] + H+ [cytosol] | several | - | AAFOLC_15620 | -
AEP transport via ABC system periplasm | 2-Aminoethylphosphonate [periplasm] + ATP [cytosol] + H2O [cytosol] => 2-Aminoethylphosphonate [cytosol] + ADP [cytosol] + H+ [cytosol] + Phosphate [cytosol] | several | - | AAFOLC_10770 and AAFOLC_10775 and AAFOLC_10780 | -
D-alanyl-D-alanine (DalaDala) transport via ABC system (periplasm) | D-Alanyl-D-alanine [periplasm] + ATP [cytosol] + H2O [cytosol] => ADP [cytosol] + D-Alanyl-D-alanine [cytosol] + H+ [cytosol] + Phosphate [cytosol] | several | - | (AAFOLC_10560 and AAFOLC_10565) or (AAFOLC_10560 and AAFOLC_10565 and AAFOLC_17460) or (AAFOLC_10560 and AAFOLC_10570 and AAFOLC_17460) or (AAFOLC_10565 and AAFOLC_17455 and AAFOLC_17465) or (AAFOLC_10565 and AAFOLC_17455 and AAFOLC_17460 and AAFOLC_17465) | -
Arsenate reversible transport via symport (periplasm) | Arsenate [periplasm] + H+ [periplasm] => Arsenate [cytosol] + H+ [cytosol] | several | - | - | -
L-aspartate transport via ABC system (periplasm) | L-Aspartate [periplasm] + ATP [cytosol] + H2O [cytosol] => ADP [cytosol] + L-Aspartate [cytosol] + H+ [cytosol] + Phosphate [cytosol] | several | 3.6.3.21 | AAFOLC_08160 or (AAFOLC_12985 and AAFOLC_12990 and AAFOLC_12995 and AAFOLC_13000) | -
Bicarbonate transport via ABC system (periplasm) | ATP [cytosol] + H2O [cytosol] + Bicarbonate [periplasm] => ADP [cytosol] + H+ [cytosol] + Bicarbonate [cytosol] + Phosphate [cytosol] | several | - | AAFOLC_11220 and AAFOLC_11225 | -
Transport of (r)-3-hydroxybutanoate [extraorganism-cytosol](passive) | (R)-3-Hydroxybutanoate [periplasm] + H+ [periplasm] => (R)-3-Hydroxybutanoate [cytosol] + H+ [cytosol] | several | - | AAFOLC_12885 | -
Calcium transport via ABC system (periplasm) | ATP [cytosol] + Calcium [periplasm] + H2O [cytosol] => ADP [cytosol] + Calcium [cytosol] + H+ [cytosol] + Phosphate [cytosol] | several | 3.6.3.8 | AAFOLC_10105 or AAFOLC_10180 | -
Cadmium (Cd+2) transport out via proton antiport (periplasm) | Cadmium [cytosol] + H+ [periplasm] + Potassium [periplasm] => Cadmium [periplasm] + H+ [cytosol] + Potassium [cytosol] | several | - | AAFOLC_10360 or AAFOLC_10860 | -
L-Cysteinylglycine (Cys-Gly) transport via ABC system (periplasm) | ATP [cytosol] + Cys Gly [periplasm] + H2O [cytosol] => ADP [cytosol] + Cys Gly [cytosol] + H+ [cytosol] + Phosphate [cytosol] | several | - | (AAFOLC_10560 and AAFOLC_10565) or (AAFOLC_10560 and AAFOLC_10565 and AAFOLC_17460) or (AAFOLC_10560 and AAFOLC_10570 and AAFOLC_17460) | -
Chitobiose transport via PEP:Pyr PTS (periplasm) | N,N'-diacetylchitobiose [periplasm] + Phosphoenolpyruvate [cytosol] => Diacetylchitobiose-6-phosphate [cytosol] + Pyruvate [cytosol] | several | - | AAFOLC_03625 | -
Cinnamic acid transport  diffusion  periplasm | Trans-Cinnamate [cytosol] <=> Trans-Cinnamate [periplasm] | several | - | - | -
Chloramphenicol transport via diffusion  periplasm to cytosol | Chloramphenicol [periplasm] => Chloramphenicol [cytosol] | several | - | - | -
CO2 transporter via diffusion (periplasm) | CO2 [periplasm] <=> CO2 [cytosol] | several | - | none (spontaneous) | -
Cobalt transport out via proton antiporter (periplasm) | Co2+ [cytosol] + H+ [periplasm] + Potassium [periplasm] => Co2+ [periplasm] + H+ [cytosol] + Potassium [cytosol] | several | - | AAFOLC_10360 or AAFOLC_10860 | -
L-carnitine transport via ABC system (periplasm) | ATP [cytosol] + L-Carnitine [periplasm] + H2O [cytosol] => ADP [cytosol] + L-Carnitine [cytosol] + H+ [cytosol] + Phosphate [cytosol] | several | - | AAFOLC_16870 | -
L-carnitine outward transport (H+ antiport) | L-Carnitine [periplasm] + H+ [periplasm] => L-Carnitine [cytosol] + H+ [cytosol] | several | - | AAFOLC_21075 | -
Crotonobetaine transport via ABC system (periplasm) | ATP [cytosol] + Crotonobetaine [periplasm] + H2O [cytosol] => ADP [cytosol] + Crotonobetaine [cytosol] + H+ [cytosol] + Phosphate [cytosol] | several | - | AAFOLC_16870 | -
Cronobetaine outward transport (H+ antiport) | Crotonobetaine [periplasm] + H+ [periplasm] <=> Crotonobetaine [cytosol] + H+ [cytosol] | several | - | AAFOLC_21075 | -
Copper transport via ABC system (periplasm) | ATP [cytosol] + Copper [periplasm] + H2O [cytosol] => ADP [cytosol] + Copper [cytosol] + H+ [cytosol] + Phosphate [cytosol] | several | 3.6.3.4 | AAFOLC_00825 or AAFOLC_06590 | -
Cyanate transport via proton symport  periplasm | Hydrogen cyanide [periplasm] + H+ [periplasm] => Hydrogen cyanide [cytosol] + H+ [cytosol] | several | - | - | -
Cyanate transport via proton symport (periplasm) | Cyanate [periplasm] + H+ [periplasm] => Cyanate [cytosol] + H+ [cytosol] | several | - | - | -
Co transport via diffusion (periplasm to cytosol) | Carbon monoxide [periplasm] <=> Carbon monoxide [cytosol] | several | - | none (spontaneous) | -
D-alanine transport via ABC peptide transporter | D-Alanine [periplasm] + ATP [cytosol] + H2O [cytosol] => ADP [cytosol] + D-Alanine [cytosol] + H+ [cytosol] + Phosphate [cytosol] | several | - | AAFOLC_12280 and AAFOLC_13220 and AAFOLC_13235 and AAFOLC_13240 and AAFOLC_13250 | -
D tyrosine reversible transport via proton symport  periplasm | H+ [periplasm] + D Tyrosine [periplasm] => H+ [cytosol] + D Tyrosine [cytosol] | several | - | - | -
1-deoxy-d-xyluose transport | 1-deoxy-D-xylulose [periplasm] + H+ [periplasm] => 1-deoxy-D-xylulose [cytosol] + H+ [cytosol] | several | - | - | -
Ethanol reversible transport via diffusion (periplasm) | Ethanol [periplasm] <=> Ethanol [cytosol] | several | - | none (spontaneous) | -
Fatty-acid--CoA ligase (pentanoate / valerate transport via vectoral Co-A coupling) | ATP [cytosol] + Coenzyme A [cytosol] + H+ [periplasm] + Pentanoate [periplasm] => AMP [cytosol] + H+ [cytosol] + Diphosphate [cytosol] + Pentanoyl-CoA [cytosol] | several | - | AAFOLC_02280 | -
Iron(II) transport out via antiport (periplasm) | Fe2+ [cytosol] + H+ [periplasm] + Potassium [periplasm] => Fe2+ [periplasm] + H+ [cytosol] + Potassium [cytosol] | several | - | AAFOLC_10360 | -
Enterochelin transport2 via ABC system periplasm | ATP [cytosol] + Enterochelin [cytosol] + H2O [cytosol] => ADP [cytosol] + Enterochelin [periplasm] + H+ [cytosol] + Phosphate [cytosol] | several | - | AAFOLC_18485 | -
Enterochelin transport (secretion) | Enterochelin [cytosol] + H+ [periplasm] => Enterochelin [periplasm] + H+ [cytosol] | several | - | AAFOLC_14300 | -
Formamide transport | Formamide [cytosol] <=> Formamide [periplasm] | several | - | - | -
Fructose transport via PEP:Pyr PTS (f6p generating) (periplasm) | D-Fructose [periplasm] + Phosphoenolpyruvate [cytosol] => D-Fructose 6-phosphate [cytosol] + Pyruvate [cytosol] | several | - | AAFOLC_03625 | -
D-fructose transport via PEP:Pyr PTS (periplasm) | D-Fructose [periplasm] + Phosphoenolpyruvate [cytosol] => D-Fructose 1-phosphate [cytosol] + Pyruvate [cytosol] | several | - | AAFOLC_03625 | -
Sn-glycerol-3-phosphoethanolamine transport via ABC system (periplasm) | ATP [cytosol] + Sn-Glycero-3-phosphoethanolamine [periplasm] + H2O [cytosol] => ADP [cytosol] + Sn-Glycero-3-phosphoethanolamine [cytosol] + H+ [cytosol] + Phosphate [cytosol] | several | - | AAFOLC_20350 | -
Sn-glycerol-3-phosphoglycerol transport via ABC system (periplasm) | ATP [cytosol] + Glycerophosphoglycerol [periplasm] + H2O [cytosol] => ADP [cytosol] + Glycerophosphoglycerol [cytosol] + H+ [cytosol] + Phosphate [cytosol] | several | - | AAFOLC_20350 | -
D-galactose transport in via proton symport (periplasm) | D-Galactose [periplasm] + H+ [periplasm] => D-Galactose [cytosol] + H+ [cytosol] | several | - | AAFOLC_10600 | -
D-glucuronate transport via proton symport, reversible (periplasm) | D-Glucuronate [periplasm] + H+ [periplasm] => D-Glucuronate [cytosol] + H+ [cytosol] | several | - | AAFOLC_20175 | -
D-glucose transport via ABC system (periplasm) | ATP [cytosol] + D-Glucose [periplasm] + H2O [cytosol] => ADP [cytosol] + D-Glucose [cytosol] + H+ [cytosol] + Phosphate [cytosol] | several | 3.6.3.17 | AAFOLC_20350 | -
D-glucose transport via PEP:Pyr PTS (periplasm) | D-Glucose [periplasm] + Phosphoenolpyruvate [cytosol] => D-Glucose 6-phosphate [cytosol] + Pyruvate [cytosol] | several | - | AAFOLC_03625 | -
D-glucose transport in via proton symport (periplasm) | D-Glucose [periplasm] + H+ [periplasm] => D-Glucose [cytosol] + H+ [cytosol] | several | - | AAFOLC_10600 | -
L-glutamine transport via ABC system (periplasm) | ATP [cytosol] + L-Glutamine [periplasm] + H2O [cytosol] => ADP [cytosol] + L-Glutamine [cytosol] + H+ [cytosol] + Phosphate [cytosol] | several | 3.6.3.21 | AAFOLC_11340 or (AAFOLC_05570 and AAFOLC_11340) or (AAFOLC_08160 and AAFOLC_08170) or (AAFOLC_08170 and AAFOLC_11340) | -
L-glutamate transport via ABC system (periplasm) | ATP [cytosol] + L-Glutamate [periplasm] + H2O [cytosol] => ADP [cytosol] + L-Glutamate [cytosol] + H+ [cytosol] + Phosphate [cytosol] | several | 3.6.3.21 | AAFOLC_08160 or (AAFOLC_12985 and AAFOLC_12990 and AAFOLC_12995 and AAFOLC_13000) | -
L-glutamate transport via proton symport, reversible (periplasm) | L-Glutamate [periplasm] + H+ [periplasm] => L-Glutamate [cytosol] + H+ [cytosol] | several | - | AAFOLC_14005 and AAFOLC_14010 | -
Na+/glutamate symport (periplasm) | L-Glutamate [periplasm] + Sodium [periplasm] => L-Glutamate [cytosol] + Sodium [cytosol] | several | - | AAFOLC_12895 or (AAFOLC_14005 and AAFOLC_14010) | -
Sn-Glycerol 2-phosphate transport via ABC system (periplasm) | ATP [cytosol] + Glycerol 2-phosphate [periplasm] + H2O [cytosol] => ADP [cytosol] + Glycerol 2-phosphate [cytosol] + H+ [cytosol] + Phosphate [cytosol] | several | - | AAFOLC_20350 | -
Sn-Glycerol 3-phosphate transport via ABC system (periplasm) | ATP [cytosol] + Glycerol 3-phosphate [periplasm] + H2O [cytosol] => ADP [cytosol] + Glycerol 3-phosphate [cytosol] + H+ [cytosol] + Phosphate [cytosol] | several | 3.6.3.20 | AAFOLC_20350 | -
Glycolate transport via sodium symport (periplasm) | Glycolate [periplasm] + Sodium [periplasm] => Glycolate [cytosol] + Sodium [cytosol] | several | - | AAFOLC_02220 | -
Glycerol transport via channel (periplasm) | Glycerol [cytosol] <=> Glycerol [periplasm] | several | - | none (spontaneous) | -
Guanine transport in via proton symport (periplasm) | Guanine [periplasm] + H+ [periplasm] => Guanine [cytosol] + H+ [cytosol] | several | - | AAFOLC_18135 | -
H2O transport via diffusion (periplasm) | H2O [periplasm] <=> H2O [cytosol] | several | - | AAFOLC_01390 (can also be spontaneous) | -
Hydrogen transport diffusion (periplasm) | Hydrogen [periplasm] <=> Hydrogen [cytosol] | several | - | (AAFOLC_17895 and AAFOLC_17900 and AAFOLC_17905 and AAFOLC_17910) (can also be spontaneous) | -
S 3 Hydroxyacetylthio acid transport diffusion C40   periplasm | 3 Hydroxy 4 acetylthiobutanoic acid [periplasm] <=> 3 Hydroxy 4 acetylthiobutanoic acid [cytosol] | several | - | - | -
Mercury  Hg2  transport via diffusion  periplasm to cytoplasm | Mercury charged 2 [periplasm] => Mercury charged 2 [cytosol] | several | - | - | -
L-histidine transport via ABC system (periplasm) | ATP [cytosol] + H2O [cytosol] + L-Histidine [periplasm] => ADP [cytosol] + H+ [cytosol] + L-Histidine [cytosol] + Phosphate [cytosol] | several | 3.6.3.21 | AAFOLC_08160 or (AAFOLC_12985 and AAFOLC_12990 and AAFOLC_12995 and AAFOLC_13000) or (AAFOLC_05885 and AAFOLC_05895 and AAFOLC_05900 and AAFOLC_05910 and AAFOLC_11090) | -
H+/K+ gastric/non-gastric P-ATPase and ABC ATPase (periplasm) | ATP [cytosol] + H2O [cytosol] + Potassium [periplasm] => ADP [cytosol] + H+ [periplasm] + Potassium [cytosol] + Phosphate [cytosol] | several | 3.6.3.10, 3.6.3.12 | AAFOLC_19085 | -
Citrate transport via sodium symport  periplasm | Isocitrate [periplasm] + Sodium [periplasm] => Isocitrate [cytosol] + Sodium [cytosol] | several | - | AAFOLC_20075 | -
Isocitrate transport periplasm | Isocitrate [periplasm] => Isocitrate [cytosol] | several | - | AAFOLC_20075 | -
L-isoleucine transport via ABC system (periplasm) | ATP [cytosol] + H2O [cytosol] + L-Isoleucine [periplasm] => ADP [cytosol] + H+ [cytosol] + L-Isoleucine [cytosol] + Phosphate [cytosol] | several | - | (AAFOLC_13235 and AAFOLC_13240 and AAFOLC_13245) or (AAFOLC_12985 and AAFOLC_12990 and AAFOLC_12995 and AAFOLC_13000) or (AAFOLC_13235 and AAFOLC_13240 and AAFOLC_13245 and AAFOLC_13250) or (AAFOLC_11045 and AAFOLC_11050 and AAFOLC_11120 and AAFOLC_11125 and AAFOLC_11130) or (AAFOLC_11140 and AAFOLC_13235 and AAFOLC_13240 and AAFOLC_13245 and AAFOLC_13250) or (AAFOLC_12280 and AAFOLC_13220 and AAFOLC_13235 and AAFOLC_13240 and AAFOLC_13250) | -
Indole transport via proton symport, irreversible (periplasm) | H+ [periplasm] + Indole [periplasm] => H+ [cytosol] + Indole [cytosol] | several | - | AAFOLC_08680 or AAFOLC_09435 or AAFOLC_19640 or (AAFOLC_08680 and AAFOLC_09435) or (AAFOLC_08680 and AAFOLC_19640) | -
KDO(2)-lipid IV A transport via ABC system (periplasm) | ATP [cytosol] + H2O [cytosol] + KDO(2)-lipid IV(A) [cytosol] => ADP [cytosol] + H+ [cytosol] + KDO(2)-lipid IV(A) [periplasm] + Phosphate [cytosol] | several | - | AAFOLC_06815 or AAFOLC_13740 or AAFOLC_18315 | -
Lactose transport via proton aniport (periplasm) | H+ [periplasm] + Lactose [cytosol] => H+ [cytosol] + Lactose [periplasm] | several | - | AAFOLC_18690 | -
L-leucine transport via ABC system (periplasm) | ATP [cytosol] + H2O [cytosol] + L-Leucine [periplasm] => ADP [cytosol] + H+ [cytosol] + L-Leucine [cytosol] + Phosphate [cytosol] | several | - | (AAFOLC_13235 and AAFOLC_13240 and AAFOLC_13245) or (AAFOLC_12290 and AAFOLC_13235 and AAFOLC_13240 and AAFOLC_13245) or (AAFOLC_12985 and AAFOLC_12990 and AAFOLC_12995 and AAFOLC_13000) or (AAFOLC_13235 and AAFOLC_13240 and AAFOLC_13245 and AAFOLC_13250) or (AAFOLC_05885 and AAFOLC_05895 and AAFOLC_05900 and AAFOLC_05910 and AAFOLC_11090) or (AAFOLC_11045 and AAFOLC_11050 and AAFOLC_11120 and AAFOLC_11125 and AAFOLC_11130) or (AAFOLC_11140 and AAFOLC_13235 and AAFOLC_13240 and AAFOLC_13245 and AAFOLC_13250) or (AAFOLC_12280 and AAFOLC_13220 and AAFOLC_13235 and AAFOLC_13240 and AAFOLC_13250) or (AAFOLC_12290 and AAFOLC_13235 and AAFOLC_13240 and AAFOLC_13245 and AAFOLC_13250) | -
Maltohexaose transport via ABC system (periplasm) | ATP [cytosol] + H2O [cytosol] + Maltohexaose [periplasm] => ADP [cytosol] + H+ [cytosol] + Maltohexaose [cytosol] + Phosphate [cytosol] | several | - | AAFOLC_00285 or AAFOLC_20350 | -
Maltose transport via ABC system (periplasm) | ATP [cytosol] + H2O [cytosol] + Maltose [periplasm] => ADP [cytosol] + H+ [cytosol] + Maltose [cytosol] + Phosphate [cytosol] | several | 3.6.3.19 | AAFOLC_00285 or AAFOLC_20350 | -
Maltose transport via PEP:Pyr PTS (periplasm) | Maltose [periplasm] + Phosphoenolpyruvate [cytosol] => Maltose 6'-phosphate [cytosol] + Pyruvate [cytosol] | several | - | AAFOLC_03625 | -
D-mannose transport via PEP:Pyr PTS (periplasm) | D-Mannose [periplasm] + Phosphoenolpyruvate [cytosol] => D-Mannose 6-phosphate [cytosol] + Pyruvate [cytosol] | several | - | AAFOLC_03625 | -
Cytosine transport in via proton symport  periplasm | 5-Methylcytosine [periplasm] + H+ [periplasm] => 5-Methylcytosine [cytosol] + H+ [cytosol] | several | - | - | -
Melibiose transport in via antiport (periplasm) | H+ [periplasm] + Melibiose [cytosol] => H+ [cytosol] + Melibiose [periplasm] | several | - | AAFOLC_18690 | -
Magnesium transport in via proton symport (periplasm) | H+ [periplasm] + Magnesium [periplasm] => H+ [cytosol] + Magnesium [cytosol] | several | - | AAFOLC_09525 | -
Manganese (Mn+2) transport in via proton symport (periplasm) | H+ [periplasm] + Manganese [periplasm] => H+ [cytosol] + Manganese [cytosol] | several | - | AAFOLC_04380 or (AAFOLC_10995 and AAFOLC_11005) | -
Passive diffusion | M-Xylene [periplasm] <=> M-Xylene [cytosol] | several | - | - | -
Ammonia transport out via proton antiport | H+ [periplasm] + Ammonium [cytosol] => H+ [cytosol] + Ammonium [periplasm] | several | - | AAFOLC_12935 | -
Nickel transport out via antiport (periplasm) | H+ [periplasm] + Potassium [periplasm] + Nickel [cytosol] => H+ [cytosol] + Potassium [cytosol] + Nickel [periplasm] | several | - | AAFOLC_10360 or AAFOLC_10860 | -
Nitrate transport via ABC system (periplasm) | ATP [cytosol] + H2O [cytosol] + Nitrate [periplasm] => ADP [cytosol] + H+ [cytosol] + Nitrate [cytosol] + Phosphate [cytosol] | several | 3.6.3.26 | (AAFOLC_00310 and AAFOLC_00315 and AAFOLC_11225) or (AAFOLC_00310 and AAFOLC_07510 and AAFOLC_11225) or (AAFOLC_00315 and AAFOLC_07505 and AAFOLC_11225) or (AAFOLC_07505 and AAFOLC_07510 and AAFOLC_11225) or (AAFOLC_10120 and AAFOLC_10125 and AAFOLC_10130) or (AAFOLC_00310 and AAFOLC_00315 and AAFOLC_08645 and AAFOLC_11225) or (AAFOLC_00310 and AAFOLC_07510 and AAFOLC_08645 and AAFOLC_11225) or (AAFOLC_00315 and AAFOLC_07505 and AAFOLC_08645 and AAFOLC_11225) or (AAFOLC_07505 and AAFOLC_07510 and AAFOLC_08645 and AAFOLC_11225) | -
Ornithine transport via ABC system (periplasm) | ATP [cytosol] + H2O [cytosol] + Ornithine [periplasm] => ADP [cytosol] + H+ [cytosol] + Ornithine [cytosol] + Phosphate [cytosol] | several | 3.6.3.21 | AAFOLC_08160 | -
Oxalate:Formate antiporter (periplasm) | Formate [cytosol] + Oxalate [periplasm] <=> Formate [periplasm] + Oxalate [cytosol] | several | - | AAFOLC_08135 | -
Phosphatidate transport via ABC system (n-C12:0, periplasm) | ATP [cytosol] + H2O [cytosol] + 1,2-didodecanoyl-sn-glycerol 3-phosphate [cytosol] => ADP [cytosol] + H+ [cytosol] + 1,2-didodecanoyl-sn-glycerol 3-phosphate [periplasm] + Phosphate [cytosol] | several | - | AAFOLC_00925 or AAFOLC_06815 or AAFOLC_13740 or AAFOLC_18315 | -
Phosphatidate transport via ABC system (n-C14:0, periplasm) | ATP [cytosol] + H2O [cytosol] + 1,2-ditetradecanoyl-sn-glycerol 3-phosphate [cytosol] => ADP [cytosol] + H+ [cytosol] + 1,2-ditetradecanoyl-sn-glycerol 3-phosphate [periplasm] + Phosphate [cytosol] | several | - | AAFOLC_06815 or AAFOLC_13740 or AAFOLC_18315 | -
Phosphatidate transport via ABC system (n-C14:1, periplasm) | ATP [cytosol] + H2O [cytosol] + 1,2-ditetradec-7-enoyl-sn-glycerol 3-phosphate [cytosol] => ADP [cytosol] + H+ [cytosol] + 1,2-ditetradec-7-enoyl-sn-glycerol 3-phosphate [periplasm] + Phosphate [cytosol] | several | - | AAFOLC_06815 or AAFOLC_13740 or AAFOLC_18315 | -
Phosphatidate transport via ABC system (n-C16:0, periplasm) | ATP [cytosol] + H2O [cytosol] + 1,2-dihexadecanoyl-sn-glycerol 3-phosphate [cytosol] => ADP [cytosol] + H+ [cytosol] + 1,2-dihexadecanoyl-sn-glycerol 3-phosphate [periplasm] + Phosphate [cytosol] | several | - | AAFOLC_00925 or AAFOLC_06815 or AAFOLC_13740 or AAFOLC_18315 | -

Subsystem: Transport, Inner Membrane